Sedoheptulose Bisphosphate Bypass (SMP0487120)

Organism: Bacteroides sp. D20
Category: Metabolite Pathway / Metabolic
Propagated by homology from SMP0002110

Summary:
Sedoheptulose bisphospate bypass pathway demonstrates a series of reaction that form D-Erythrose 4-phosphate for pentose phosphate pathway and glycerone phosphate for glycolysis and pyruvate dehydrogenase pathway. D-Sedoheptulose 7-phosphate is obtained from pentose phosphate pathway, which later converted to sedoheptulose 1,7-bisphosphate via 6-phosphofructokinase-1. Fructose-bisphosphate aldolase class 2 catalyzes sedoheptulose 1,7-bisphosphate to form D-Erythrose 4-phosphate and pyruvate dehydrogenase.